De Novo Triacylglycerol Biosynthesis TG(19:0/22:0/22:0) (SMP0100964, PW102004)

Organism: Mus musculus
Category: Metabolic

Summary:
A triglyceride (TG, triacylglycerol, TAG, or triacylglyceride) is an ester derived from glycerol and three fatty acids. Triglycerides are the main constituents of body fat in humans and other animals, as well as vegetable fat. They are also present in the blood to enable the bidirectional transference of adipose fat and blood glucose from the liver, and are a major component of human skin oils (Wikipedia). De novo biosynthesis of triglycerides is also known as the phosphatidic acid pathway, and it is mainly associated with the liver and adipose tissue. All membrane-localized enzymes are coloured dark green in the image. First, dihydroxyacetone phosphate (or glycerone phosphate) from glycolysis is used by the cytosolic enzyme glycerol-3-phosphate dehydrogenase [NAD(+)] to synthesize sn-glycerol 3-phosphate. Second, the mitochondrial outer membrane enzyme glycerol-3-phosphate acyltransferase esterifies an acyl-group to the sn-1 position of sn-glycerol 3-phosphate to form 1-acyl-sn-glycerol 3-phosphate (lysophosphatidic acid or LPA). The next three steps are localized to the endoplasmic reticulum membrane. The enzyme 1-acyl-sn-glycerol-3-phosphate acyltransferase converts LPA into phosphatidic acid (1,2-diacyl-sn-glycerol 3-phosphate) by esterifying an acyl-group to the sn-2 position of the glycerol backbone. Next, magnesium-dependent phosphatidate phosphatase catalyzes the conversion of phosphatidic acid into diacylglycerol. Last, the enzyme diacylglycerol O-acyltransferase synthesizes triacylglycerol from diacylglycerol and a fatty acyl-CoA.

Proteins:
Diacylglycerol O-acyltransferase 1 (Dgat1, Q9Z2A7); Glycerol-3-phosphate acyltransferase 1, mitochondrial (Gpam, Q61586); Phosphatidate phosphatase LPIN1 (Lpin1, Q91ZP3); 1-acyl-sn-glycerol-3-phosphate acyltransferase beta (Agpat2, Q8K3K7); Glycerol-3-phosphate dehydrogenase [NAD(+)], cytoplasmic (Gpd1, P13707)

Metabolites:
Coenzyme A; DG(19:0/22:0/0:0); Dihydroxyacetone phosphate; Docosanoyl-CoA; Glycerol 3-phosphate; Hydrogen Ion; LPA(19:0/0:0); NAD; NADH; Nonadecanoyl-CoA; PA(19:0/22:0); Phosphate; TG(19:0/22:0/22:0); Water

Steps:
1. NADH + Dihydroxyacetone phosphate + Hydrogen Ion => NAD + Glycerol 3-phosphate; enzyme: Glycerol-3-phosphate dehydrogenase [NAD(+)], cytoplasmic (Gpd1)
2. Nonadecanoyl-CoA + Glycerol 3-phosphate => Coenzyme A + LPA(19:0/0:0); enzyme: Glycerol-3-phosphate acyltransferase 1, mitochondrial (Gpam)
3. Transport: LPA(19:0/0:0) [Mitochondrial Outer Membrane] => LPA(19:0/0:0) [Endoplasmic Reticulum Membrane]
4. Docosanoyl-CoA + LPA(19:0/0:0) => Coenzyme A + PA(19:0/22:0); enzyme: 1-acyl-sn-glycerol-3-phosphate acyltransferase beta (Agpat2)
5. PA(19:0/22:0) + Water => Phosphate + DG(19:0/22:0/0:0); enzyme: Phosphatidate phosphatase LPIN1 (Lpin1)
6. Docosanoyl-CoA + DG(19:0/22:0/0:0) => Coenzyme A + TG(19:0/22:0/22:0); enzyme: Diacylglycerol O-acyltransferase 1 (Dgat1)

Linked pathways:
Glycolysis via Dihydroxyacetone phosphate